Isoquinoline alkaloid biosynthesis in Pseudomonas putida (strain KT2440)
Subsystem of Path2Models BMID000000141875, a genome-scale metabolic model of Pseudomonas putida (strain KT2440). It holds 5 reactions and 6 genes.
The model assigns no subsystems; reactions are grouped by the KEGG pathway of their KEGG reaction, so a group may be only a fragment of its pathway. Arrows are two-way because the pipeline did not curate directions.

1. 3,4-Dihydroxy-L-phenylalanine carboxy-lyase (MNXR159_i), EC 4.1.1.25, 4.1.1.28
   H(+) + L-dopa zwitterion ⇌ CO(2) + dopamine  (intracellular)
   Genes: PP_2552 or MetaCyc_GIXO_2628_MONOMER

2. L-tyrosine carboxy-lyase (tyramine-forming) (MNXR5171_i), EC 4.1.1.25, 4.1.1.28
   H(+) + L-tyrosine zwitterion ⇌ CO(2) + tyramine  (intracellular)
   Genes: PP_2552

3. 4-(2-Aminoethyl)-1,2-benzenediol:oxygen oxidoreductase(deaminating)(flavin-containing) (MNXR222_i), EC 1.4.3.21, 1.4.3.4, 1.4.3.6, 1.4.9.2
   H2O + dopamine + dioxygen ⇌ 3,4-dihydroxyphenylacetaldehyde + NH4(+) + hydrogen peroxide  (intracellular)
   Genes: PP_4983

4. L-Tyrosine:oxygen oxidoreductase (deaminating) (MNXR14134_i), EC 1.4.3.2
   H(+) + H2O + dioxygen + L-tyrosine zwitterion ⇌ H(+) + NH4(+) + 3-(4-hydroxyphenyl)pyruvate + hydrogen peroxide  (intracellular)
   Genes: PP_0967 or PP_1972 or PP_3590

5. L-tyrosine:2-oxoglutarate aminotransferase (MNXR32524_i), EC 2.6.1.1, 2.6.1.5, 2.6.1.57, 2.6.1.9
   2-oxoglutarate + L-tyrosine zwitterion ⇌ 3-(4-hydroxyphenyl)pyruvate + L-glutamate  (intracellular)
   Genes: PP_0967 or PP_1972 or PP_3590

Genes: PP_4983, PP_2552, MetaCyc_GIXO_2628_MONOMER, PP_0967, PP_1972, PP_3590